A KEGG organism pathway
Organism: Streptomyces sp. Sge12 (Prokaryotes > Bacteria > Actinomycetota > Streptomyces)
Derived from the reference map by orthology, which does not show that the pathway is active here.
Only part of this genome's gene assignments is listed here.

Reactions:
- Hexanoyl-CoA => trans-Hex-2-enoyl-CoA. Hexanoyl-CoA + FAD <=> trans-Hex-2-enoyl-CoA + FADH2 (R04751, EC 1.3.8.1). Catalysed by butyryl-CoA dehydrogenase: B6R96_07760.
- Butanoyl-CoA <=> Crotonoyl-CoA. Butanoyl-CoA + FAD <=> FADH2 + Crotonoyl-CoA (R01175, EC 1.3.8.1). Catalysed by butyryl-CoA dehydrogenase: B6R96_07760.
- Links Stearoyl-CoA and Oleoyl-CoA. Stearoyl-CoA + NADPH + H+ + Oxygen <=> Oleoyl-CoA + NADP+ + 2 H2O (R12048, EC 1.14.19.-). Catalysed by NADPH-dependent stearoyl-CoA 9-desaturase: B6R96_04750.

The pathway described above: Fatty acid metabolism - Streptomyces sp. Sge12
KEGG pathway stsg01212
Class: Pathway map
